A KEGG organism pathway
Organism: Tinamus guttatus (white-throated tinamou) (Eukaryotes > Animals > Birds > Palaeognathae)
The steps and any description are KEGG's general ones. This genome's genes are matched to them by orthology.
Only part of this genome's gene assignments is listed here. (part 3 of 12)

Reaction sequence 22:
Step 3: GMP <=> GDP. ATP + GMP <=> ADP + GDP (R00332, EC 2.7.4.8). Catalysed by guanylate kinase: GUK1 (104576795).
Step 4: GDP <=> GTP. ATP + GDP <=> ADP + GTP (R00330, EC 2.7.4.6). Catalysed by nucleoside-diphosphate kinase: NME3, 104570133, NME6, NME7, NME4; adenylate/nucleoside-diphosphate kinase: AK9.

Reaction sequence 23:
Step 1: UMP <=> UDP. ATP + UMP <=> ADP + UDP (R00158, EC 2.7.4.14). Catalysed by UMP-CMP kinase: CMPK1 (104566084); UMP-CMP kinase 2, mitochondrial: CMPK2 (104576009).
Step 2: UDP <=> UTP. ATP + UDP <=> ADP + UTP (R00156, EC 2.7.4.6). Catalysed by nucleoside-diphosphate kinase: NME3, 104570133, NME6, NME7, NME4; adenylate/nucleoside-diphosphate kinase: AK9.
Step 3: UTP <=> CTP. ATP + UTP + Ammonia <=> ADP + Orthophosphate + CTP (R00571, EC 6.3.4.2). Catalysed by CTP synthase: CTPS2 (104572083), CTPS1 (104577337). Alternatively: ATP + UTP + L-Glutamine + H2O <=> ADP + Orthophosphate + CTP + L-Glutamate (R00573, EC 6.3.4.2). Catalysed by CTP synthase: CTPS2, CTPS1.
Step 4: CTP <=> CDP. ATP + CDP <=> ADP + CTP (R00570, EC 2.7.4.6). Catalysed by nucleoside-diphosphate kinase: NME3, 104570133, NME6, NME7, NME4; adenylate/nucleoside-diphosphate kinase: AK9.

Reaction sequence 24:
Step 1: Tetrahydrofolate <=> 5,10-Methylenetetrahydrofolate. 5,10-Methylenetetrahydrofolate + Glycine + H2O <=> Tetrahydrofolate + L-Serine (R00945, EC 2.1.2.1). Catalysed by glycine hydroxymethyltransferase: SHMT1 (104566232).
Step 2: 5,10-Methylenetetrahydrofolate <=> 5,10-Methenyltetrahydrofolate. 5,10-Methylenetetrahydrofolate + NADP+ <=> 5,10-Methenyltetrahydrofolate + NADPH (R01220, EC 1.5.1.5). Catalysed by methylenetetrahydrofolate dehydrogenase (NADP+) / methenyltetrahydrofolate cyclohydrolase / formyltetrahydrofolate synthetase: MTHFD1 (104567974). Alternatively: 5,10-Methylenetetrahydrofolate + NAD+ <=> 5,10-Methenyltetrahydrofolate + NADH (R01218, EC 1.5.1.15). Catalysed by methylenetetrahydrofolate dehydrogenase(NAD+) / 5,10-methenyltetrahydrofolate cyclohydrolase: MTHFD2L (104565064), MTHFD2 (104580416).
Step 3: 5,10-Methenyltetrahydrofolate <=> 10-Formyltetrahydrofolate. 5,10-Methenyltetrahydrofolate + H2O <=> 10-Formyltetrahydrofolate + H+ (R01655, EC 3.5.4.9). Catalysed by methylenetetrahydrofolate dehydrogenase (NADP+) / methenyltetrahydrofolate cyclohydrolase / formyltetrahydrofolate synthetase: MTHFD1; methylenetetrahydrofolate dehydrogenase(NAD+) / 5,10-methenyltetrahydrofolate cyclohydrolase: MTHFD2L, MTHFD2.
Step 4: 10-Formyltetrahydrofolate <=> Tetrahydrofolate. Tetrahydrofolate + Formate + ATP <=> ADP + Orthophosphate + 10-Formyltetrahydrofolate (R00943, EC 6.3.4.3). Catalysed by methylenetetrahydrofolate dehydrogenase (NADP+) / methenyltetrahydrofolate cyclohydrolase / formyltetrahydrofolate synthetase: MTHFD1; monofunctional C1-tetrahydrofolate synthase, mitochondrial: MTHFD1L (104577353).

Reaction sequence 25:
Step 1: Palmitoyl-CoA <=> 3-Dehydrosphinganine. Palmitoyl-CoA + L-Serine <=> 3-Dehydrosphinganine + CoA + CO2 (R01281, EC 2.3.1.50). Catalysed by serine palmitoyltransferase: 104566982, SPTLC2 (104569414), 104570568, SPTLC3 (104578410).
Step 2: 3-Dehydrosphinganine <=> Sphinganine. Sphinganine + NADP+ <=> 3-Dehydrosphinganine + NADPH + H+ (R02978, EC 1.1.1.102). Catalysed by 3-dehydrosphinganine reductase: KDSR (104580968).
Step 3: Sphinganine <=> Dihydroceramide. Acyl-CoA + Sphinganine <=> CoA + Dihydroceramide (R06517, EC 2.3.1.291, 2.3.1.297, 2.3.1.298, 2.3.1.299). Catalysed by sphingoid base N-stearoyltransferase: CERS1 (104567883); sphingoid base N-palmitoyltransferase: CERS6 (104573584), CERS5 (104575197); very-long-chain ceramide synthase: CERS4 (104564580); very-long-chain ceramide synthase / ultra-long-chain ceramide synthase: CERS3 (104568858).
Step 4: Dihydroceramide <=> N-Acylsphingosine. Dihydroceramide + 2 Ferrocytochrome b5 + Oxygen + 2 H+ <=> N-Acylsphingosine + 2 Ferricytochrome b5 + 2 H2O (R06519, EC 1.14.19.17). Catalysed by sphingolipid 4-desaturase/C4-monooxygenase: DEGS2 (104566208), DEGS1 (104570275).
Step 5: N-Acylsphingosine <=> Sphingosine. N-Acylsphingosine + H2O <=> Fatty acid + Sphingosine (R01494, EC 3.5.1.23). Catalysed by alkaline ceramidase: ACER1 (104568045), ACER2 (104578609); acid ceramidase: ASAH1 (104576875); neutral ceramidase: ASAH2 (104577201).

Reaction sequence 26 (genes listed for only part of it):
Step 1: Keratan sulfate <=> (Gal)2 (GlcNAc)2 (S)3. Reaction R07805.
Step 2: (Gal)2 (GlcNAc)2 (S)3 <=> (Gal)2 (GlcNAc)2 (S)2. G01945 + H2O <=> G01977 + Sulfate (R07806, EC 3.1.6.4). Catalysed by N-acetylgalactosamine-6-sulfatase: GALNS (104577576).
Step 3: (Gal)2 (GlcNAc)2 (S)2 <=> (Gal)1 (GlcNAc)2 (S)2. G01977 + H2O <=> G13073 + D-Galactose (R07807, EC 3.2.1.23). Catalysed by beta-galactosidase: GLB1 (104564960).
Step 4: (Gal)1 (GlcNAc)2 (S)2 <=> (Gal)1 (GlcNAc)2 (S)1. G13073 + H2O <=> G13074 + Sulfate (R07808, EC 3.1.6.14). Catalysed by N-acetylglucosamine-6-sulfatase: GNS (104574967).
Step 5: (Gal)1 (GlcNAc)2 (S)1 <=> (Gal)1 (GlcNAc)1 (S)1. G13074 + H2O <=> G01391 + N-Acetyl-D-glucosamine (R07809, EC 3.2.1.52). Catalysed by hexosaminidase: HEXB (104576128), HEXA (104576863).
  Alternative to steps 4-5: (Gal)1 (GlcNAc)2 (S)2 <=> (Gal)1 (GlcNAc)1 (S)1. G13073 + H2O <=> G01391 + N-Acetyl-D-glucosamine 6-sulfate (R07810, EC 3.2.1.52). Catalysed by hexosaminidase: HEXB, HEXA.

Reaction sequence 27:
Step 1: GTP <=> (8S)-3',8-Cyclo-7,8-dihydroguanosine 5'-triphosphate. GTP + S-Adenosyl-L-methionine + Reduced acceptor <=> (8S)-3',8-Cyclo-7,8-dihydroguanosine 5'-triphosphate + 5'-Deoxyadenosine + L-Methionine + Acceptor (R09394, EC 4.1.99.22). Catalysed by GTP 3',8-cyclase / cyclic pyranopterin monophosphate synthase: MOCS1 (104573892).
Step 2: (8S)-3',8-Cyclo-7,8-dihydroguanosine 5'-triphosphate <=> Precursor Z. (8S)-3',8-Cyclo-7,8-dihydroguanosine 5'-triphosphate + H2O <=> Precursor Z + Diphosphate (R11372, EC 4.6.1.17). Catalysed by GTP 3',8-cyclase / cyclic pyranopterin monophosphate synthase: MOCS1.
Step 3: Precursor Z <=> Molybdopterin. Precursor Z + 2 Thiocarboxy-[sulfur-carrier protein] <=> Molybdopterin + 2 Sulfur-carrier protein (R09395, EC 2.8.1.12). Catalysed by molybdopterin synthase catalytic subunit: 104568847, 104578412.
Step 4: Molybdopterin <=> Adenylated molybdopterin. ATP + Molybdopterin <=> Diphosphate + Adenylated molybdopterin (R09726, EC 2.7.7.75). Catalysed by gephyrin: GPHN (104573583).
Step 5: Adenylated molybdopterin <=> Molybdoenzyme molybdenum cofactor. Adenylated molybdopterin + Molybdate <=> Molybdoenzyme molybdenum cofactor + AMP + H2O (R09735, EC 2.10.1.1). Catalysed by gephyrin: GPHN.

Reaction sequence 28:
Step 1: GMP <=> Guanosine. GMP + H2O <=> Guanosine + Orthophosphate (R01227, EC 3.1.3.5). Catalysed by 5'-nucleotidase: NT5C1B, NT5C, 104570703, NT5C2, NT5C1A, NT5M; 5'-nucleotidase: NT5E.
Step 2: Guanosine <=> Guanine. Guanosine + Orthophosphate <=> Guanine + alpha-D-Ribose 1-phosphate (R02147, EC 2.4.2.1). Catalysed by purine-nucleoside phosphorylase: PNP; purine-nucleoside/S-methyl-5'-thioadenosine phosphorylase / adenosine deaminase: LACC1.
Step 3: Guanine <=> Xanthine. Guanine + H2O <=> Xanthine + Ammonia (R01676, EC 3.5.4.3). Catalysed by guanine deaminase: GDA (104572982).
Step 4: Xanthine <=> Urate. Reaction R02103 (XDH), as in step 7 of reaction sequence 8. Alternatively: Reaction R02107 (XDH), as in step 7 of reaction sequence 8.

Reaction sequence 29 (genes listed for only part of it):
Step 1: UDP-N-acetyl-alpha-D-glucosamine <=> N-Acetyl-D-mannosamine. UDP-N-acetyl-alpha-D-glucosamine + H2O <=> N-Acetyl-D-mannosamine + UDP (R00414, EC 3.2.1.183). Catalysed by bifunctional UDP-N-acetylglucosamine 2-epimerase / N-acetylmannosamine kinase: GNE (104577696).
Step 2: N-Acetyl-D-mannosamine <=> N-Acetyl-D-mannosamine 6-phosphate. ATP + N-Acetyl-D-mannosamine <=> ADP + N-Acetyl-D-mannosamine 6-phosphate (R02705, EC 2.7.1.60). Catalysed by bifunctional UDP-N-acetylglucosamine 2-epimerase / N-acetylmannosamine kinase: GNE.
Step 3: N-Acetyl-D-mannosamine 6-phosphate <=> N-Acetylneuraminate 9-phosphate. N-Acetylneuraminate 9-phosphate + Orthophosphate <=> N-Acetyl-D-mannosamine 6-phosphate + Phosphoenolpyruvate + H2O (R04435, EC 2.5.1.56, 2.5.1.57). Catalysed by sialic acid synthase: NANS (104577698).
Step 4: N-Acetylneuraminate 9-phosphate <=> N-Acetylneuraminate. N-Acetylneuraminate 9-phosphate + H2O <=> N-Acetylneuraminate + Orthophosphate (R01805, EC 3.1.3.29). Catalysed by N-acylneuraminate-9-phosphatase: NANP (104576066).
Step 5: N-Acetylneuraminate <=> CMP-N-acetylneuraminate. CTP + N-Acetylneuraminate <=> Diphosphate + CMP-N-acetylneuraminate (R01117, EC 2.7.7.43). Catalysed by N-acylneuraminate/3-deoxy-D-glycero-D-galacto-nononate cytidylyltransferase: CMAS (104578996).
Step 6: CMP-N-acetylneuraminate <=> CMP-N-glycoloylneuraminate. Reaction R01115.

Reaction sequence 30:
Step 1: L-Tyrosine <=> 3-Iodo-L-tyrosine. Hydroiodic acid + 3-Iodo-L-tyrosine <=> Iodine + L-Tyrosine (R03539, EC 1.11.1.8). Catalysed by thyroid peroxidase: TPO (104580334).
Step 2: 3-Iodo-L-tyrosine <=> 3,5-Diiodo-L-tyrosine. Hydroiodic acid + 3,5-Diiodo-L-tyrosine <=> 3-Iodo-L-tyrosine + Iodine (R03973, EC 1.11.1.8). Catalysed by thyroid peroxidase: TPO.
Step 3: 3,5-Diiodo-L-tyrosine <=> Triiodothyronine. 3-Iodo-L-tyrosine + 3,5-Diiodo-L-tyrosine + Hydrogen peroxide <=> Triiodothyronine + Dehydroalanine + 2 H2O (R03953, EC 1.11.1.8). Catalysed by thyroid peroxidase: TPO.
Step 4: From the product of step 2: 3,5-Diiodo-L-tyrosine <=> Thyroxine. 2 3,5-Diiodo-L-tyrosine + Hydrogen peroxide <=> Thyroxine + Dehydroalanine + 2 H2O (R03208, EC 1.11.1.8). Catalysed by thyroid peroxidase: TPO.

Reaction sequence 31:
Step 1: L-Methionine <=> S-Adenosyl-L-methionine. Orthophosphate + Diphosphate + S-Adenosyl-L-methionine <=> ATP + L-Methionine + H2O (R00177, EC 2.5.1.6). Catalysed by S-adenosylmethionine synthetase: MAT2B (104567068), MAT1A (104569936), 104581196.
Step 2: S-Adenosyl-L-methionine <=> S-Adenosyl-L-homocysteine. S-Adenosyl-L-methionine + DNA cytosine <=> S-Adenosyl-L-homocysteine + 5-Methylcytosine in DNA (R04858, EC 2.1.1.37). Catalysed by DNA (cytosine-5)-methyltransferase 1: DNMT1 (104574111).
Step 3: S-Adenosyl-L-homocysteine <=> L-Homocysteine. S-Adenosyl-L-homocysteine + H2O <=> Adenosine + L-Homocysteine (R00192, EC 3.13.2.1). Catalysed by adenosylhomocysteinase: AHCYL2 (104566376), AHCYL1 (104566829), AHCY (104579839).
Step 4: L-Serine + L-Homocysteine <=> L-Cystathionine. L-Serine + L-Homocysteine <=> L-Cystathionine + H2O (R01290, EC 4.2.1.22). Catalysed by cystathionine beta-synthase: 104579779, 104579780.

Reaction sequence 32:
Step 1: IMP <=> N6-(1,2-Dicarboxyethyl)-AMP. GTP + IMP + L-Aspartate <=> GDP + Orthophosphate + N6-(1,2-Dicarboxyethyl)-AMP (R01135, EC 6.3.4.4). Catalysed by adenylosuccinate synthase: ADSS2 (104569758), ADSS1 (104569777), 104573830.
Step 2: N6-(1,2-Dicarboxyethyl)-AMP <=> AMP. N6-(1,2-Dicarboxyethyl)-AMP <=> Fumarate + AMP (R01083, EC 4.3.2.2). Catalysed by adenylosuccinate lyase: ADSL (104574095).
Step 3: AMP => ADP. ATP + AMP <=> 2 ADP (R00127, EC 2.7.4.3). Catalysed by adenylate kinase: AK7 (104568010), AK5 (104571275), AK2 (104573000), AK8 (104579943); adenylate kinase: 104569691, AK6 (104571095); adenylate/nucleoside-diphosphate kinase: AK9. Alternatively: Nucleoside triphosphate + AMP <=> NDP + ADP (R00333, EC 2.7.4.10). Catalysed by nucleoside-triphosphate--adenylate kinase: AK3 (104570145).
Step 4: ADP <=> ATP. ATP + NDP <=> ADP + Nucleoside triphosphate (R00331, EC 2.7.4.6). Catalysed by nucleoside-diphosphate kinase: NME3, 104570133, NME6, NME7, NME4; adenylate/nucleoside-diphosphate kinase: AK9.

Reaction sequence 33:
Step 1: 1-Phosphatidyl-D-myo-inositol <=> 1-Phosphatidyl-1D-myo-inositol 4-phosphate. ATP + 1-Phosphatidyl-D-myo-inositol <=> ADP + 1-Phosphatidyl-1D-myo-inositol 4-phosphate (R03361, EC 2.7.1.67). Catalysed by phosphatidylinositol 4-kinase A: PI4KA (104573501); phosphatidylinositol 4-kinase type 2: PI4K2B (104575541), PI4K2A (104576889); phosphatidylinositol 4-kinase B: PI4KB (104571550).
Step 2: 1-Phosphatidyl-1D-myo-inositol 4-phosphate <=> 1-Phosphatidyl-D-myo-inositol 4,5-bisphosphate. ATP + 1-Phosphatidyl-1D-myo-inositol 4-phosphate <=> ADP + 1-Phosphatidyl-D-myo-inositol 4,5-bisphosphate (R03469, EC 2.7.1.68). Catalysed by 1-phosphatidylinositol-4-phosphate 5-kinase: PIP5K1A (104571547), PIP5K1C (104574523), PIP5K1B (104578744).
Step 3: 1-Phosphatidyl-D-myo-inositol 4,5-bisphosphate <=> D-myo-Inositol 1,4,5-trisphosphate. 1-Phosphatidyl-D-myo-inositol 4,5-bisphosphate + H2O <=> D-myo-Inositol 1,4,5-trisphosphate + 1,2-Diacyl-sn-glycerol (R03435, EC 3.1.4.11). Catalysed by phosphatidylinositol phospholipase C, gamma-1: PLCG1 (104568547), 104580375; phosphatidylinositol phospholipase C, delta: PLCD4 (104568476), PLCD1 (104571698), PLCD3 (104579665); phosphatidylinositol phospholipase C, beta: PLCB4 (104571101), PLCB1 (104576555), PLCB2 (104580063); phosphatidylinositol phospholipase C, gamma-2: PLCG2 (104567312); phosphatidylinositol phospholipase C, epsilon: PLCE1 (104564738); phosphatidylinositol phospholipase C, zeta: PLCZ1 (104579969); phosphatidylinositol phospholipase C, eta: PLCH1 (104568271), PLCH2 (104577954).
Step 4: D-myo-Inositol 1,4,5-trisphosphate <=> 1D-myo-Inositol 1,3,4,5-tetrakisphosphate. ATP + D-myo-Inositol 1,4,5-trisphosphate <=> ADP + 1D-myo-Inositol 1,3,4,5-tetrakisphosphate (R03433, EC 2.7.1.127). Catalysed by 1D-myo-inositol-triphosphate 3-kinase: ITPKA (104571752).

Reaction sequence 34:
Step 1: L-Tryptophan <=> 5-Hydroxy-L-tryptophan. Tetrahydrobiopterin + L-Tryptophan + Oxygen <=> 5-Hydroxy-L-tryptophan + Dihydrobiopterin + H2O (R01814, EC 1.14.16.4). Catalysed by tryptophan 5-monooxygenase: TPH1 (104567854), TPH2 (104578034).
Step 2: 5-Hydroxy-L-tryptophan <=> Serotonin. 5-Hydroxy-L-tryptophan <=> Serotonin + CO2 (R02701, EC 4.1.1.28). Catalysed by aromatic-L-amino-acid/L-tryptophan decarboxylase: DDC (104573667).
Step 3: Serotonin <=> N-Acetylserotonin. Acetyl-CoA + Serotonin <=> CoA + N-Acetylserotonin (R02911, EC 2.3.1.87). Catalysed by arylalkylamine N-acetyltransferase: AANAT (104577592).
Step 4: N-Acetylserotonin <=> Melatonin. S-Adenosyl-L-methionine + N-Acetylserotonin <=> S-Adenosyl-L-homocysteine + Melatonin (R03130, EC 2.1.1.4). Catalysed by acetylserotonin O-methyltransferase: ASMT (104570661).

Reaction sequence 35:
Step 1: D-Galactose <=> alpha-D-Galactose (R10619, EC 5.1.3.3). Catalysed by aldose 1-epimerase: GALM (104570189).
Step 2: alpha-D-Galactose <=> alpha-D-Galactose 1-phosphate. ATP + alpha-D-Galactose <=> ADP + alpha-D-Galactose 1-phosphate (R01092, EC 2.7.1.6). Catalysed by galactokinase: GALK1 (104572191).
Step 3: alpha-D-Galactose 1-phosphate + UDP-glucose <=> UDP-alpha-D-galactose + D-Glucose 1-phosphate. UDP-glucose + alpha-D-Galactose 1-phosphate <=> D-Glucose 1-phosphate + UDP-alpha-D-galactose (R00955, EC 2.7.7.12). Catalysed by UDPglucose--hexose-1-phosphate uridylyltransferase: GALT (104566375).
Step 4: UDP-alpha-D-galactose <=> UDP-glucose. UDP-glucose <=> UDP-alpha-D-galactose (R00291, EC 5.1.3.2). Catalysed by UDP-glucose 4-epimerase: GALE (104578778).

Reaction sequence 36:
Step 1: N-Acylsphingosine <=> Galactosylceramide. UDP-alpha-D-galactose + N-Acylsphingosine <=> UDP + Galactosylceramide (R01500, EC 2.4.1.47). Catalysed by ceramide galactosyltransferase: UGT8 (104569610), 104573043.
Step 2: Galactosylceramide <=> Sulfatide. 3'-Phosphoadenylyl sulfate + Galactosylceramide <=> Adenosine 3',5'-bisphosphate + Sulfatide (R04017, EC 2.8.2.11). Catalysed by galactosylceramide sulfotransferase: GAL3ST1 (104571000).
Step 3: New starting compound: 1-Alkyl-2-acylglycerol <=> Galactosyl-1-alkyl-2-acylglycerol. 1-Alkyl-2-acylglycerol + UDP-alpha-D-galactose <=> Galactosyl-1-alkyl-2-acylglycerol + UDP (R10804, EC 2.4.1.47). Catalysed by ceramide galactosyltransferase: UGT8, 104573043.
Step 4: Galactosyl-1-alkyl-2-acylglycerol <=> Seminolipid. 3'-Phosphoadenylyl sulfate + Galactosyl-1-alkyl-2-acylglycerol <=> Adenosine 3',5'-bisphosphate + Seminolipid (R10805, EC 2.8.2.11). Catalysed by galactosylceramide sulfotransferase: GAL3ST1.

Reaction sequence 37 (genes listed for only part of it):
Step 1: Dermatan sulfate <=> (GalNAc)2 (GlcA)1 (LIdoA)1 (S)3. Reaction R07820.
Step 2: (GalNAc)2 (GlcA)1 (LIdoA)1 (S)3 <=> (GalNAc)2 (GlcA)1 (LIdoA)1 (S)2. G13041 + H2O <=> G13042 + Sulfate (R07821, EC 3.1.6.13). Catalysed by iduronate 2-sulfatase: IDS (104575279).
Step 3: (GalNAc)2 (GlcA)1 (LIdoA)1 (S)2 <=> (GalNAc)2 (GlcA)1 (S)2. G13042 + H2O <=> G12336 + L-Iduronic acid (R07822, EC 3.2.1.76). Catalysed by L-iduronidase: IDUA (104572786).
Step 4: (GalNAc)2 (GlcA)1 (S)2 <=> (GalNAc)2 (GlcA)1 (S)1. G12336 + H2O <=> G13043 + Sulfate (R07823, EC 3.1.6.12). Catalysed by arylsulfatase B: ARSB (104581210).
Step 5: (GalNAc)2 (GlcA)1 (S)1 <=> DWA-2. G13043 + H2O <=> DWA-2 + N-Acetylgalactosamine (R07824, EC 3.2.1.35). Catalysed by hyaluronoglucosaminidase: 104565252, SPAM1 (104568215), HYAL4 (104568217), 104576513, HYAL3 (104577838).

Reaction sequence 38:
Step 1: Acetyl-CoA <=> Malonyl-CoA. ATP + Acetyl-CoA + HCO3- <=> ADP + Orthophosphate + Malonyl-CoA (R00742, EC 6.4.1.2). Catalysed by acetyl-CoA carboxylase / biotin carboxylase 2: ACACB (104573449); acetyl-CoA carboxylase / biotin carboxylase 1: ACACA (104579878).
Step 2: Malonyl-CoA <=> Malonyl-[acyl-carrier protein]. Malonyl-CoA + Acyl-carrier protein <=> CoA + Malonyl-[acyl-carrier protein] (R01626, EC 2.3.1.85). Catalysed by fatty acid synthase, animal type: FASN.
Step 3: From the substrate of step 1: Acetyl-CoA <=> Acetyl-[acyl-carrier protein]. Acetyl-CoA + Acyl-carrier protein <=> CoA + Acetyl-[acyl-carrier protein] (R01624, EC 2.3.1.85). Catalysed by fatty acid synthase, animal type: FASN.
Step 4: Acetyl-[acyl-carrier protein] + Malonyl-[acyl-carrier protein] <=> Acetoacetyl-[acp]. Reaction R04355 (FASN, OXSM), as in step 1 of reaction sequence 1.

Reaction sequence 39:
Step 1: sn-Glycerol 3-phosphate <=> 1-Acyl-sn-glycerol 3-phosphate. sn-Glycerol 3-phosphate + Acyl-CoA <=> 1-Acyl-sn-glycerol 3-phosphate + CoA (R00851, EC 2.3.1.15). Catalysed by glycerol-3-phosphate O-acyltransferase 1/2: GPAM (104566957); glycerol-3-phosphate O-acyltransferase 3/4: 104566403, AGPAT9 (104566405), GPAT4 (104574810).
Step 2: 1-Acyl-sn-glycerol 3-phosphate <=> Phosphatidate. Phosphatidate + CoA <=> 1-Acyl-sn-glycerol 3-phosphate + Acyl-CoA (R02241, EC 2.3.1.51). Catalysed by lysophosphatidate acyltransferase: AGPAT2 (104574486), 104578154, AGPAT1 (104580286); lysocardiolipin and lysophospholipid acyltransferase: LCLAT1 (104564802); lysophospholipid acyltransferase 1/2: MBOAT1 (104564686), MBOAT2 (104578482); lysophosphatidic acid acyltransferase / lysophosphatidylinositol acyltransferase: AGPAT3 (104571626), AGPAT4 (104573399); lysophosphatidiate acyltransferase: AGPAT5 (104581179).
Step 3: Phosphatidate <=> 1,2-Diacyl-sn-glycerol. Phosphatidate + H2O <=> 1,2-Diacyl-sn-glycerol + Orthophosphate (R02239, EC 3.1.3.4). Catalysed by phospholipid phosphatase: PLPP3 (104566121), PLPP1 (104579125), PLPP2 (104580095); phosphatidate phosphatase LPIN: LPIN3 (104568545), LPIN2 (104575031), LPIN1 (104577350).
Step 4: 1,2-Diacyl-sn-glycerol <=> Triacylglycerol. Triacylglycerol + CoA <=> 1,2-Diacyl-sn-glycerol + Acyl-CoA (R02251, EC 2.3.1.20). Catalysed by diacylglycerol O-acyltransferase 2: DGAT2 (104566185), AWAT1 (104571431).

Reaction sequence 40:
Step 1: D-Fructose 6-phosphate <=> D-Glucosamine 6-phosphate. L-Glutamine + D-Fructose 6-phosphate <=> L-Glutamate + D-Glucosamine 6-phosphate (R00768, EC 2.6.1.16). Catalysed by glutamine---fructose-6-phosphate transaminase (isomerizing): GFPT2 (104567757), GFPT1 (104576990).
Step 2: D-Glucosamine 6-phosphate <=> N-Acetyl-D-glucosamine 6-phosphate. Acetyl-CoA + D-Glucosamine 6-phosphate <=> CoA + N-Acetyl-D-glucosamine 6-phosphate (R02058, EC 2.3.1.4). Catalysed by glucosamine-phosphate N-acetyltransferase: GNPNAT1 (104575970).
Step 3: N-Acetyl-D-glucosamine 6-phosphate <=> N-Acetyl-alpha-D-glucosamine 1-phosphate (R08193, EC 5.4.2.3). Catalysed by phosphoacetylglucosamine mutase: PGM3 (104570616).
Step 4: N-Acetyl-alpha-D-glucosamine 1-phosphate <=> UDP-N-acetyl-alpha-D-glucosamine. UTP + N-Acetyl-alpha-D-glucosamine 1-phosphate <=> Diphosphate + UDP-N-acetyl-alpha-D-glucosamine (R00416, EC 2.7.7.23). Catalysed by UDP-N-acetylglucosamine/UDP-N-acetylgalactosamine diphosphorylase: UAP1L1 (104573527), UAP1 (104581031).

Reaction sequence 41:
Step 1: L-Ornithine <=> L-Glutamate 5-semialdehyde. L-Ornithine + 2-Oxoglutarate <=> L-Glutamate 5-semialdehyde + L-Glutamate (R00667, EC 2.6.1.13). Catalysed by ornithine--oxo-acid transaminase: OAT (104575037).
Step 2: L-Glutamate 5-semialdehyde <=> (S)-1-Pyrroline-5-carboxylate. L-Glutamate 5-semialdehyde <=> (S)-1-Pyrroline-5-carboxylate + H2O (R03314). Non-enzymatic.
Step 3: (S)-1-Pyrroline-5-carboxylate <=> L-Proline. L-Proline + NAD+ <=> (S)-1-Pyrroline-5-carboxylate + NADH + H+ (R01248, EC 1.5.1.2). Catalysed by pyrroline-5-carboxylate reductase: PYCR1 (104564888), PYCR3 (104580384). Alternatively: L-Proline + NADP+ <=> (S)-1-Pyrroline-5-carboxylate + NADPH + H+ (R01251, EC 1.5.1.2). Catalysed by pyrroline-5-carboxylate reductase: PYCR1, PYCR3.
Step 4: L-Proline <=> (S)-1-Pyrroline-5-carboxylate. L-Proline + Quinone <=> (S)-1-Pyrroline-5-carboxylate + Hydroquinone (R01253, EC 1.5.5.2). Catalysed by proline dehydrogenase: PRODH (104568214).

Reaction sequence 42:
Step 1: L-Glutamate <=> 4-Aminobutanoate. L-Glutamate <=> 4-Aminobutanoate + CO2 (R00261, EC 4.1.1.15). Catalysed by glutamate decarboxylase: GAD2 (104573753), GAD1 (104574403).
Step 2: 4-Aminobutanoate <=> Succinate semialdehyde. 4-Aminobutanoate + 2-Oxoglutarate <=> Succinate semialdehyde + L-Glutamate (R01648, EC 2.6.1.19). Catalysed by 4-aminobutyrate aminotransferase / (S)-3-amino-2-methylpropionate transaminase: ABAT (104567447).
Step 3: Succinate semialdehyde <=> Succinate. Succinate semialdehyde + NAD+ + H2O <=> Succinate + NADH + H+ (R00713, EC 1.2.1.24). Catalysed by succinate-semialdehyde dehydrogenase: ALDH5A1 (104564650).

Reaction sequence 43:
Step 1: Dimethylallyl diphosphate + Isopentenyl diphosphate <=> Geranyl diphosphate. Dimethylallyl diphosphate + Isopentenyl diphosphate <=> Diphosphate + Geranyl diphosphate (R01658, EC 2.5.1.1). Catalysed by farnesyl diphosphate synthase: FDPS (104569172); geranylgeranyl diphosphate synthase, type III: GGPS1 (104573817), 104579724.
Step 2: Geranyl diphosphate + Isopentenyl diphosphate <=> trans,trans-Farnesyl diphosphate. Geranyl diphosphate + Isopentenyl diphosphate <=> Diphosphate + trans,trans-Farnesyl diphosphate (R02003, EC 2.5.1.10). Catalysed by farnesyl diphosphate synthase: FDPS; geranylgeranyl diphosphate synthase, type III: GGPS1, 104579724.
Step 3: trans,trans-Farnesyl diphosphate + Isopentenyl diphosphate <=> Geranylgeranyl diphosphate. trans,trans-Farnesyl diphosphate + Isopentenyl diphosphate <=> Diphosphate + Geranylgeranyl diphosphate (R02061, EC 2.5.1.29). Catalysed by geranylgeranyl diphosphate synthase, type III: GGPS1, 104579724.

Reaction sequence 44:
Step 1: 1D-myo-Inositol 1,3,4-trisphosphate <=> 1D-myo-Inositol 1,3,4,6-tetrakisphosphate. ATP + 1D-myo-Inositol 1,3,4-trisphosphate <=> ADP + 1D-myo-Inositol 1,3,4,6-tetrakisphosphate (R03429, EC 2.7.1.159). Catalysed by inositol-1,3,4-trisphosphate 5/6-kinase / inositol-tetrakisphosphate 1-kinase: ITPK1 (104565724).
Step 2: 1D-myo-Inositol 1,3,4,6-tetrakisphosphate <=> 1D-myo-Inositol 1,3,4,5,6-pentakisphosphate. ATP + 1D-myo-Inositol 1,3,4,6-tetrakisphosphate <=> ADP + 1D-myo-Inositol 1,3,4,5,6-pentakisphosphate (R03478, EC 2.7.1.140). Catalysed by inositol-polyphosphate multikinase: IPMK (104567956).
Step 3: 1D-myo-Inositol 1,3,4,5,6-pentakisphosphate <=> Phytic acid. Phytic acid + ADP <=> 1D-myo-Inositol 1,3,4,5,6-pentakisphosphate + ATP (R05202, EC 2.7.1.158). Catalysed by inositol-pentakisphosphate 2-kinase: IPPK (104565595).

Reaction sequence 45:
Step 1: (Gal)2 (GlcA)1 (Xyl)1 (Ser)1 <=> (Gal)2 (GalNAc)1 (GlcA)1 (Xyl)1 (Ser)1. UDP-N-acetyl-D-galactosamine + G00157 <=> UDP + G00158 (R05929, EC 2.4.1.174). Catalysed by chondroitin sulfate N-acetylgalactosaminyltransferase 1/2: CSGALNACT2 (104576501), CSGALNACT1 (104577668).
Step 2: (Gal)2 (GalNAc)1 (GlcA)1 (Xyl)1 (Ser)1 <=> (Gal)2 (GalNAc)1 (GlcA)2 (Xyl)1 (Ser)1. UDP-D-glucuronate + G00158 <=> UDP + G00159 (R05931, EC 2.4.1.226). Catalysed by chondroitin polymerizing factor: CHPF (104568450); chondroitin polymerizing factor 2: CHPF2 (104569294); chondroitin sulfate synthase: CHSY1 (104568855), CHSY3 (104570523).
Step 3: (Gal)2 (GalNAc)1 (GlcA)2 (Xyl)1 (Ser)1 <=> (Gal)2 (GalNAc)2 (GlcA)2 (Xyl)1 (Ser)1. UDP-N-acetyl-D-galactosamine + G00159 <=> UDP + G00160 (R05932, EC 2.4.1.175). Catalysed by chondroitin polymerizing factor: CHPF; chondroitin sulfate synthase: CHSY1, CHSY3.

Reaction sequence 46:
Step 1: (Gal)2 (GlcA)1 (Xyl)1 (Ser)1 <=> (Gal)2 (GlcA)1 (GlcNAc)1 (Xyl)1 (Ser)1. UDP-N-acetyl-D-glucosamine + G00157 <=> UDP + G00162 (R05930, EC 2.4.1.223). Catalysed by alpha-1,4-N-acetylglucosaminyltransferase EXTL2: EXTL2 (104566915); alpha-1,4-N-acetylglucosaminyltransferase EXTL3: EXTL3 (104575616).
Step 2: (Gal)2 (GlcA)1 (GlcNAc)1 (Xyl)1 (Ser)1 <=> (Gal)2 (GlcA)2 (GlcNAc)1 (Xyl)1 (Ser)1. UDP-D-glucuronate + G00162 <=> UDP + G00163 (R05935, EC 2.4.1.225). Catalysed by glucuronyl/N-acetylglucosaminyl transferase EXT1: EXT1 (104573294); glucuronyl/N-acetylglucosaminyl transferase EXT2: EXT2 (104565017).
Step 3: (Gal)2 (GlcA)2 (GlcNAc)1 (Xyl)1 (Ser)1 <=> (Gal)2 (GlcA)2 (GlcNAc)2 (Xyl)1 (Ser)1. UDP-N-acetyl-D-glucosamine + G00163 <=> UDP + G00164 (R05936, EC 2.4.1.224). Catalysed by alpha-1,4-N-acetylglucosaminyltransferase EXTL3: EXTL3.

Reaction sequence 47:
Step 1: L-Glutamate <=> L-Glutamyl 5-phosphate. ATP + L-Glutamate <=> ADP + L-Glutamyl 5-phosphate (R00239, EC 2.7.2.11). Catalysed by delta-1-pyrroline-5-carboxylate synthetase: ALDH18A1 (104580850).
Step 2: L-Glutamyl 5-phosphate <=> L-Glutamate 5-semialdehyde. L-Glutamate 5-semialdehyde + Orthophosphate + NADP+ <=> L-Glutamyl 5-phosphate + NADPH + H+ (R03313, EC 1.2.1.41). Catalysed by delta-1-pyrroline-5-carboxylate synthetase: ALDH18A1.
Step 3: L-Glutamate 5-semialdehyde <=> (S)-1-Pyrroline-5-carboxylate. L-Glutamate 5-semialdehyde <=> (S)-1-Pyrroline-5-carboxylate + H2O (R03314). Non-enzymatic.
Step 4: (S)-1-Pyrroline-5-carboxylate <=> L-Proline. Reaction R01251 (PYCR1, PYCR3), as in step 3 of reaction sequence 41.

Reaction sequence 48:
Step 1: Triacylglycerol <=> 1,2-Diacyl-sn-glycerol. Triacylglycerol + H2O <=> 1,2-Diacyl-sn-glycerol + Fatty acid (R02250, EC 3.1.1.3). Catalysed by bile salt-stimulated lipase: CEL (104565743); pancreatic triacylglycerol lipase: 104574961; pancreatic lipase-related protein 3: 104574973, 104574992; patatin-like phospholipase domain-containing protein 2: 104569230, PNPLA2 (104575011); hepatic triacylglycerol lipase: LIPC (104567504); endothelial lipase: LIPG (104570728).
Step 2: 1,2-Diacyl-sn-glycerol <=> 1-Acylglycerol. 1,2-Diacyl-sn-glycerol + H2O <=> 1-Acylglycerol + Fatty acid (R02687, EC 3.1.1.3). Catalysed by bile salt-stimulated lipase: CEL; pancreatic triacylglycerol lipase: 104574961; pancreatic lipase-related protein 3: 104574973, 104574992; patatin-like phospholipase domain-containing protein 2: 104569230, PNPLA2; hepatic triacylglycerol lipase: LIPC; endothelial lipase: LIPG.
Step 3: 1-Acylglycerol <=> Glycerol. 1-Acylglycerol + H2O <=> Glycerol + Fatty acid (R01351, EC 3.1.1.23). Catalysed by acylglycerol lipase: MGLL (104577789).

Reaction sequence 49:
Step 1: Propanoyl-CoA <=> (S)-Methylmalonyl-CoA. ATP + Propanoyl-CoA + HCO3- <=> ADP + Orthophosphate + (S)-Methylmalonyl-CoA (R01859, EC 6.4.1.3). Catalysed by propionyl-CoA carboxylase alpha subunit: PCCA (104574059); propionyl-CoA carboxylase beta subunit: PCCB (104571544).
Step 2: (S)-Methylmalonyl-CoA <=> (R)-Methylmalonyl-CoA. (R)-Methylmalonyl-CoA <=> (S)-Methylmalonyl-CoA (R02765, EC 5.1.99.1). Catalysed by methylmalonyl-CoA/ethylmalonyl-CoA epimerase: MCEE (104580250).
Step 3: (R)-Methylmalonyl-CoA <=> Succinyl-CoA (R00833, EC 5.4.99.2). Catalysed by methylmalonyl-CoA mutase: MMUT (104576287).

Reaction sequence 50:
Step 1: alpha-D-Glucose <=> alpha-D-Glucose 6-phosphate. Reaction R01786 (104565631, HK3, 104577765, GCK), as in step 1 of reaction sequence 6.
Step 2: alpha-D-Glucose 6-phosphate <=> D-Glucose 1-phosphate. D-Glucose 1-phosphate <=> alpha-D-Glucose 6-phosphate (R00959, EC 5.4.2.2). Catalysed by phosphoglucomutase: PGM1 (104576291); phosphoglucomutase / phosphopentomutase: PGM2 (104570171).
Step 3: D-Glucose 1-phosphate <=> UDP-glucose. UTP + D-Glucose 1-phosphate <=> Diphosphate + UDP-glucose (R00289, EC 2.7.7.9). Catalysed by UTP--glucose-1-phosphate uridylyltransferase: UGP2 (104568954).

Reaction sequence 51:
Step 1: Choline <=> Betaine aldehyde. Choline + Acceptor <=> Betaine aldehyde + Reduced acceptor (R01025, EC 1.1.99.1). Catalysed by choline dehydrogenase: CHDH (104580697).
Step 2: Betaine aldehyde <=> Betaine. Betaine aldehyde + NAD+ + H2O <=> Betaine + NADH + 2 H+ (R02565, EC 1.2.1.8). Catalysed by aldehyde dehydrogenase family 7 member A1: ALDH7A1 (104580316). Alternatively: Betaine aldehyde + NADP+ + H2O <=> Betaine + NADPH + 2 H+ (R02566, EC 1.2.1.8). Catalysed by aldehyde dehydrogenase family 7 member A1: ALDH7A1.

Reaction sequence 52:
Step 1: Lactosylceramide <=> GM3. CMP-N-acetylneuraminate + Lactosylceramide <=> CMP + GM3 (R05937, EC 2.4.3.9). Catalysed by lactosylceramide alpha-2,3-sialyltransferase (sialyltransferase 9): ST3GAL5 (104566071).
Step 2: GM3 <=> GD3. CMP-N-acetylneuraminate + GM3 <=> CMP + GD3 (R05940, EC 2.4.3.8). Catalysed by alpha-N-acetylneuraminate alpha-2,8-sialyltransferase (sialyltransferase 8A): ST8SIA1 (104578998).
Step 3: GD3 <=> GT3. CMP-N-acetylneuraminate + GD3 <=> CMP + GT3 (R05947, EC 2.4.3.8). Catalysed by alpha-N-acetyl-neuraminate alpha-2,8-sialyltransferase (sialyltransferase 8E): ST8SIA5 (104580736); alpha-N-acetylneuraminate alpha-2,8-sialyltransferase (sialyltransferase 8A): ST8SIA1.

This pathway is Metabolic pathways - Tinamus guttatus (white-throated tinamou).
KEGG pathway tgt01100
